One subsystem of Path2Models BMID000000140993, a genome-scale metabolic model of Planctomyces brasiliensis (strain ATCC 49424 / DSM 5305 / JCM 21570 / NBRC 103401 / IFAM 1448): 7 reactions and 11 genes.
The model assigns no subsystems; reactions are grouped by the KEGG pathway of their KEGG reaction, so a group may be only a fragment of its pathway. Arrows are two-way because the pipeline did not curate directions.

- H2O + L-alanine zwitterion + NAD(+) <-> H(+) + NADH(2-) + NH4(+) + pyruvate in the intracellular. L-Alanine:NAD+ oxidoreductase (deaminating) (EC 1.4.1.1), encoded by Plabr_0310 or MetaCyc_GH5Q_317_MONOMER.
- H2O + NAD(+) + L-glutamate <-> H(+) + NADH(2-) + NH4(+) + 2-oxoglutarate in the intracellular. L-glutamate:NAD+ oxidoreductase (deaminating) (EC 1.4.1.2, 1.4.1.3, 1.4.1.4), encoded by Plabr_2761 or Plabr_0567 or Plabr_3956.
- CoA + acetyl phosphate(2-) <-> acetyl-CoA(4-) + phosphate in the intracellular. acetyl-CoA:phosphate acetyltransferase (EC 2.3.1.8), encoded by Plabr_4072 or MetaCyc_GH5Q_4117_MONOMER.
- H(+) + L-cysteate(1-) <-> CO(2) + taurine in the intracellular. 3-Sulfo-L-alanine carboxy-lyase (taurine-forming) (EC 4.1.1.-, 4.1.1.15, 4.1.1.29), encoded by Plabr_1322.
- H(+) + 3-sulfino-L-alanine <-> CO(2) + hypotaurine zwitterion in the intracellular. 3-Sulfino-L-alanine carboxy-lyase (EC 4.1.1.15, 4.1.1.29), encoded by Plabr_1322.
- taurine + (5-L-Glutamyl)-peptide <-> a peptide + 5-Glutamyl-taurine in the intracellular. (5-L-glutamyl)-peptide:taurine 5-glutamyltransferase (EC 2.3.2.2), encoded by Plabr_4283.
- acetyl phosphate(2-) + ADP <-> acetate + ATP in the intracellular. ATP:acetate phosphotransferase (EC 2.7.2.1, 2.7.2.15), encoded by Plabr_4075 or MetaCyc_GH5Q_4120_MONOMER.

Subsystem: Taurine and hypotaurine metabolism